Pathway: Biosynthesis of nucleotide sugars - Enterobacter sp. R4-368
KEGG pathway enr01250
Organism: Enterobacter sp. R4-368 (Prokaryotes > Bacteria > Enterobacteria > Enterobacter)
Genes are placed on KEGG's reference pathway by orthology. The organism may not use every step.
Class: Pathway map

UDP-MurNAc biosynthesis, Fru-6P => UDP-MurNAc (module M00995, complete in this genome):
1) D-Fructose 6-phosphate => D-Glucosamine 6-phosphate. L-Glutamine + D-Fructose 6-phosphate <=> L-Glutamate + D-Glucosamine 6-phosphate (R00768, EC 2.6.1.16). Catalysed by glutamine---fructose-6-phosphate transaminase (isomerizing): H650_15115.
2) D-Glucosamine 6-phosphate => alpha-D-Glucosamine 1-phosphate. alpha-D-Glucosamine 1-phosphate <=> D-Glucosamine 6-phosphate (R02060, EC 5.4.2.10). Catalysed by phosphoglucosamine mutase: glmM (H650_12415).
3) alpha-D-Glucosamine 1-phosphate => N-Acetyl-alpha-D-glucosamine 1-phosphate. Acetyl-CoA + alpha-D-Glucosamine 1-phosphate <=> CoA + N-Acetyl-alpha-D-glucosamine 1-phosphate (R05332, EC 2.3.1.157). Catalysed by bifunctional UDP-N-acetylglucosamine pyrophosphorylase / glucosamine-1-phosphate N-acetyltransferase: glmU (H650_15120).
4) N-Acetyl-alpha-D-glucosamine 1-phosphate => UDP-N-acetyl-alpha-D-glucosamine. UTP + N-Acetyl-alpha-D-glucosamine 1-phosphate <=> Diphosphate + UDP-N-acetyl-alpha-D-glucosamine (R00416, EC 2.7.7.23). Catalysed by bifunctional UDP-N-acetylglucosamine pyrophosphorylase / glucosamine-1-phosphate N-acetyltransferase: glmU.
5) UDP-N-acetyl-alpha-D-glucosamine => UDP-N-acetyl-3-(1-carboxyvinyl)-D-glucosamine. Phosphoenolpyruvate + UDP-N-acetyl-alpha-D-glucosamine <=> UDP-N-acetyl-3-(1-carboxyvinyl)-D-glucosamine + Orthophosphate (R00660, EC 2.5.1.7). Catalysed by UDP-N-acetylglucosamine 1-carboxyvinyltransferase: H650_12480.
6) UDP-N-acetyl-3-(1-carboxyvinyl)-D-glucosamine => UDP-N-acetylmuramate. UDP-N-acetylmuramate + NAD+ <=> UDP-N-acetyl-3-(1-carboxyvinyl)-D-glucosamine + NADH + H+ (R03191, EC 1.3.1.98). Catalysed by UDP-N-acetylmuramate dehydrogenase: murB (H650_16430). Alternatively: UDP-N-acetylmuramate + NADP+ <=> UDP-N-acetyl-3-(1-carboxyvinyl)-D-glucosamine + NADPH + H+ (R03192, EC 1.3.1.98). Catalysed by UDP-N-acetylmuramate dehydrogenase: murB.

ADP-LDmanHep biosynthesis, sedoheptulose-7P => ADP-LDmanHep (module M00064, complete in this genome):
1) Sedoheptulose 7-phosphate <=> D-glycero-beta-D-manno-Heptose 7-phosphate (R05645, EC 5.3.1.28). Catalysed by D-sedoheptulose 7-phosphate isomerase: gmhA (H650_20135).
2) D-glycero-beta-D-manno-Heptose 7-phosphate => D-glycero-beta-D-manno-Heptose 1,7-bisphosphate. ATP + D-glycero-beta-D-manno-Heptose 7-phosphate <=> ADP + D-glycero-beta-D-manno-Heptose 1,7-bisphosphate (R05646, EC 2.7.1.167). Catalysed by D-beta-D-heptose 7-phosphate kinase / D-beta-D-heptose 1-phosphate adenosyltransferase: H650_11695.
3) D-glycero-beta-D-manno-Heptose 1,7-bisphosphate => D-glycero-beta-D-manno-Heptose 1-phosphate. D-glycero-beta-D-manno-Heptose 1,7-bisphosphate + H2O <=> D-glycero-beta-D-manno-Heptose 1-phosphate + Orthophosphate (R05647, EC 3.1.3.82). Catalysed by D-glycero-D-manno-heptose 1,7-bisphosphate phosphatase: H650_19780, H650_19815.
4) D-glycero-beta-D-manno-Heptose 1-phosphate => ADP-D-glycero-beta-D-manno-heptose. ATP + D-glycero-beta-D-manno-Heptose 1-phosphate <=> Diphosphate + ADP-D-glycero-beta-D-manno-heptose (R05644, EC 2.7.7.70). Catalysed by D-beta-D-heptose 7-phosphate kinase / D-beta-D-heptose 1-phosphate adenosyltransferase: H650_11695.
5) ADP-D-glycero-beta-D-manno-heptose <=> ADP-L-glycero-beta-D-manno-heptose (R05176, EC 5.1.3.20). Catalysed by ADP-L-glycero-D-manno-heptose 6-epimerase: H650_14445.

CMP-KDO biosynthesis, ribulose-5P => CMP-KDO (module M00063, complete in this genome):
1) D-Ribulose 5-phosphate => D-Arabinose 5-phosphate. D-Arabinose 5-phosphate <=> D-Ribulose 5-phosphate (R01530, EC 5.3.1.13). Catalysed by arabinose-5-phosphate isomerase: H650_12520.
2) D-Arabinose 5-phosphate => 3-Deoxy-D-manno-octulosonate 8-phosphate. 3-Deoxy-D-manno-octulosonate 8-phosphate + Orthophosphate <=> Phosphoenolpyruvate + D-Arabinose 5-phosphate + H2O (R03254, EC 2.5.1.55). Catalysed by 2-dehydro-3-deoxyphosphooctonate aldolase (KDO 8-P synthase): H650_01590.
3) 3-Deoxy-D-manno-octulosonate 8-phosphate => 3-Deoxy-D-manno-octulosonate. 3-Deoxy-D-manno-octulosonate 8-phosphate + H2O <=> 3-Deoxy-D-manno-octulosonate + Orthophosphate (R03350, EC 3.1.3.45). Catalysed by 3-deoxy-D-manno-octulosonate 8-phosphate phosphatase (KDO 8-P phosphatase): H650_12525.
4) 3-Deoxy-D-manno-octulosonate => CMP-3-deoxy-D-manno-octulosonate. CTP + 3-Deoxy-D-manno-octulosonate <=> Diphosphate + CMP-3-deoxy-D-manno-octulosonate (R03351, EC 2.7.7.38). Catalysed by 3-deoxy-manno-octulosonate cytidylyltransferase (CMP-KDO synthetase): H650_23415.

Und-P-alpha-L-Ara4N biosynthesis, UDP-Glc => UDP-L-Ara4FN => Und-P-alpha-L-Ara4N (module M00761, complete in this genome):
1) UDP-glucose => UDP-glucuronate. UDP-glucose + H2O + 2 NAD+ <=> UDP-glucuronate + 2 NADH + 2 H+ (R00286, EC 1.1.1.22). Catalysed by UDPglucose 6-dehydrogenase: H650_05965.
2) UDP-glucuronate => UDP-L-Ara4O. UDP-glucuronate + NAD+ <=> UDP-L-Ara4O + CO2 + NADH + H+ (R07658, EC 1.1.1.305). Catalysed by UDP-4-amino-4-deoxy-L-arabinose formyltransferase / UDP-glucuronic acid dehydrogenase (UDP-4-keto-hexauronic acid decarboxylating): H650_13745.
3) UDP-L-Ara4O => UDP-L-Ara4N. UDP-L-Ara4O + L-Glutamate <=> UDP-L-Ara4N + 2-Oxoglutarate (R07659, EC 2.6.1.87). Catalysed by UDP-4-amino-4-deoxy-L-arabinose-oxoglutarate aminotransferase: H650_13755.
4) UDP-L-Ara4N => UDP-L-Ara4FN. 10-Formyltetrahydrofolate + UDP-L-Ara4N <=> Tetrahydrofolate + UDP-L-Ara4FN (R07660, EC 2.1.2.13). Catalysed by UDP-4-amino-4-deoxy-L-arabinose formyltransferase / UDP-glucuronic acid dehydrogenase (UDP-4-keto-hexauronic acid decarboxylating): H650_13745.
5) UDP-L-Ara4FN => Undecaprenyl phosphate alpha-L-Ara4FN. UDP-L-Ara4FN + di-trans,poly-cis-Undecaprenyl phosphate <=> Undecaprenyl phosphate alpha-L-Ara4FN + UDP (R07661, EC 2.4.2.53). Catalysed by undecaprenyl-phosphate 4-deoxy-4-formamido-L-arabinose transferase: H650_13750.
6) Undecaprenyl phosphate alpha-L-Ara4FN => Undecaprenyl phosphate alpha-L-Ara4N. Undecaprenyl phosphate alpha-L-Ara4FN + H2O <=> Undecaprenyl phosphate alpha-L-Ara4N + Formate (R07662, EC 3.5.1.-). Catalysed by undecaprenyl phosphate-alpha-L-ara4FN deformylase: H650_13740.

dTDP-L-Rha biosynthesis, Glc-1P => dTDP-L-Rha (module M00793, complete in this genome):
1) D-Glucose 1-phosphate => dTDP-glucose. dTTP + D-Glucose 1-phosphate <=> Diphosphate + dTDP-glucose (R02328, EC 2.7.7.24). Catalysed by glucose-1-phosphate thymidylyltransferase: H650_06030.
2) dTDP-glucose => dTDP-4-oxo-6-deoxy-D-glucose. dTDP-glucose <=> dTDP-4-oxo-6-deoxy-D-glucose + H2O (R06513, EC 4.2.1.46). Catalysed by dTDP-glucose 4,6-dehydratase: H650_06040.
3) dTDP-4-oxo-6-deoxy-D-glucose <=> dTDP-4-dehydro-beta-L-rhamnose (R06514, EC 5.1.3.13). Catalysed by dTDP-4-dehydrorhamnose 3,5-epimerase: H650_06025.
4) dTDP-4-dehydro-beta-L-rhamnose => dTDP-L-rhamnose. dTDP-L-rhamnose + NADP+ <=> dTDP-4-dehydro-beta-L-rhamnose + NADPH + H+ (R02777, EC 1.1.1.133). Catalysed by dTDP-4-dehydrorhamnose reductase: H650_06035.

dTDP-D-Fuc4NAc biosynthesis, Glc-1P => dTDP-D-Fuc4NAc (module M01025, complete in this genome):
1) D-Glucose 1-phosphate => dTDP-glucose. Reaction R02328 (H650_06030), as in step 1 of module M00793.
2) dTDP-glucose => dTDP-4-oxo-6-deoxy-D-glucose. Reaction R06513 (H650_06040), as in step 2 of module M00793.
3) dTDP-4-oxo-6-deoxy-D-glucose => dTDP-4-amino-4,6-dideoxy-D-galactose. dTDP-4-amino-4,6-dideoxy-D-galactose + 2-Oxoglutarate <=> dTDP-4-oxo-6-deoxy-D-glucose + L-Glutamate (R04438, EC 2.6.1.59). Catalysed by dTDP-4-amino-4,6-dideoxygalactose transaminase: H650_06020, H650_16100.
4) dTDP-4-amino-4,6-dideoxy-D-galactose => dTDP-4-acetamido-4,6-dideoxy-alpha-D-galactose. Acetyl-CoA + dTDP-4-amino-4,6-dideoxy-D-galactose <=> CoA + dTDP-4-acetamido-4,6-dideoxy-alpha-D-galactose (R10142, EC 2.3.1.210). Catalysed by dTDP-4-amino-4,6-dideoxy-D-galactose acyltransferase: H650_16095.

UDP-Glc biosynthesis, Glc => UDP-Glc (module M00549, complete in this genome):
1) alpha-D-Glucose => alpha-D-Glucose 6-phosphate. ATP + alpha-D-Glucose <=> ADP + alpha-D-Glucose 6-phosphate (R01786, EC 2.7.1.2). Catalysed by glucokinase: glk (H650_07690).
2) alpha-D-Glucose 6-phosphate => D-Glucose 1-phosphate. D-Glucose 1-phosphate <=> alpha-D-Glucose 6-phosphate (R00959, EC 5.4.2.2). Catalysed by phosphoglucomutase: H650_22230.
3) D-Glucose 1-phosphate => UDP-glucose. UTP + D-Glucose 1-phosphate <=> Diphosphate + UDP-glucose (R00289, EC 2.7.7.9). Catalysed by UTP--glucose-1-phosphate uridylyltransferase: H650_01720, H650_06045, H650_10575.

GDP-Man biosynthesis, Fru-6P => GDP-Man (module M01000, complete in this genome):
1) D-Fructose 6-phosphate <=> D-Mannose 6-phosphate. D-Mannose 6-phosphate <=> D-Fructose 6-phosphate (R00772, EC 5.3.1.8). Catalysed by mannose-6-phosphate isomerase: H650_03860.
2) D-Mannose 6-phosphate <=> D-Mannose 1-phosphate (R01818, EC 5.4.2.8). Catalysed by phosphomannomutase: H650_05980, H650_06075.
3) D-Mannose 1-phosphate => GDP-mannose. GTP + D-Mannose 1-phosphate <=> Diphosphate + GDP-mannose (R00885, EC 2.7.7.13). Catalysed by mannose-1-phosphate guanylyltransferase: cpsB (H650_05985), cpsB (H650_06080).

UDP-Gal biosynthesis, Gal => UDP-Gal (module M00554, complete in this genome):
1) alpha-D-Galactose => alpha-D-Galactose 1-phosphate. ATP + alpha-D-Galactose <=> ADP + alpha-D-Galactose 1-phosphate (R01092, EC 2.7.1.6). Catalysed by galactokinase: H650_22480.
2) alpha-D-Galactose 1-phosphate => UDP-alpha-D-galactose. UDP-glucose + alpha-D-Galactose 1-phosphate <=> D-Glucose 1-phosphate + UDP-alpha-D-galactose (R00955, EC 2.7.7.12). Catalysed by UDPglucose--hexose-1-phosphate uridylyltransferase: H650_22485.

GDP-L-Fuc biosynthesis, GDP-Man => GDP-L-Fuc (module M01016, complete in this genome):
1) GDP-mannose => GDP-4-dehydro-6-deoxy-D-mannose. GDP-mannose <=> GDP-4-dehydro-6-deoxy-D-mannose + H2O (R00888, EC 4.2.1.47). Catalysed by GDPmannose 4,6-dehydratase: H650_06100.
2) GDP-4-dehydro-6-deoxy-D-mannose => GDP-L-fucose. GDP-L-fucose + NADP+ <=> GDP-4-dehydro-6-deoxy-D-mannose + NADPH + H+ (R05692, EC 1.1.1.271). Catalysed by GDP-L-fucose synthase: H650_06095.

UDP-ManNAcA biosynthesis, UDP-GlcNAc => UDP-ManNAcA (module M01014, complete in this genome):
1) UDP-N-acetyl-alpha-D-glucosamine <=> UDP-N-acetyl-D-mannosamine (R00420, EC 5.1.3.14). Catalysed by UDP-N-acetylglucosamine 2-epimerase (non-hydrolysing): H650_16085.
2) UDP-N-acetyl-D-mannosamine => UDP-N-acetyl-D-mannosaminouronate. UDP-N-acetyl-D-mannosamine + 2 NAD+ + H2O <=> UDP-N-acetyl-D-mannosaminouronate + 2 NADH + 2 H+ (R03317, EC 1.1.1.336). Catalysed by UDP-N-acetyl-D-mannosaminuronic acid dehydrogenase: wecC (H650_16090).

GDP-DDmanHep biosynthesis, sedoheptulose-7P => GDP-DDmanHep (module M01028, partly present):
1) Sedoheptulose 7-phosphate <=> D-glycero-alpha-D-manno-Heptose 7-phosphate (R09769, EC 5.3.1.28). Catalysed by D-sedoheptulose 7-phosphate isomerase: gmhA.
2) D-glycero-alpha-D-manno-Heptose 7-phosphate => D-glycero-alpha-D-manno-Heptose 1,7-bisphosphate. Reaction R09770. No gene is listed for this step.
3) D-glycero-alpha-D-manno-Heptose 1,7-bisphosphate => D-glycero-alpha-D-manno-Heptose 1-phosphate. D-glycero-alpha-D-manno-Heptose 1,7-bisphosphate + H2O <=> D-glycero-alpha-D-manno-Heptose 1-phosphate + Orthophosphate (R09771, EC 3.1.3.83). Catalysed by D-glycero-D-manno-heptose 1,7-bisphosphate phosphatase: H650_19780, H650_19815.
4) D-glycero-alpha-D-manno-Heptose 1-phosphate => GDP-D-glycero-alpha-D-manno-heptose. Reaction R09772. No gene is listed for this step.

Further reactions:
* 1,6-Anhydro-N-acetyl-beta-muramate => N-Acetylmuramic acid 6-phosphate. ATP + 1,6-Anhydro-N-acetyl-beta-muramate + H2O <=> ADP + N-Acetylmuramic acid 6-phosphate (R12755, EC 2.7.1.170). Catalysed by anhydro-N-acetylmuramic acid kinase: anmK (H650_03985).
* UDP-glucuronate <=> UDP-D-galacturonate (R01385, EC 5.1.3.6). Catalysed by UDP-glucuronate 4-epimerase: H650_05960.
* UDP-glucose <=> UDP-alpha-D-galactose (R00291, EC 5.1.3.2). Catalysed by UDP-glucose 4-epimerase: H650_22490.
* D-Glucose 1-phosphate => ADP-glucose. ATP + D-Glucose 1-phosphate <=> Diphosphate + ADP-glucose (R00948, EC 2.7.7.27). Catalysed by glucose-1-phosphate adenylyltransferase: glgC (H650_13520).
* alpha-D-Glucose 6-phosphate <=> D-Fructose 6-phosphate (R13199, EC 5.3.1.9). Catalysed by glucose-6-phosphate isomerase: pgi (H650_16760).
* D-Fructose => D-Fructose 6-phosphate. ATP + D-Fructose <=> ADP + D-Fructose 6-phosphate (R00760, EC 2.7.1.4). Catalysed by fructokinase: H650_09410, H650_20405.

Modules complete in this genome:
* CMP-KDO biosynthesis, ribulose-5P => CMP-KDO (M00063)
* ADP-LDmanHep biosynthesis, sedoheptulose-7P => ADP-LDmanHep (M00064)
* UDP-Glc biosynthesis, Glc => UDP-Glc (M00549)
* Und-P-alpha-L-Ara4N biosynthesis, UDP-Glc => UDP-L-Ara4FN => Und-P-alpha-L-Ara4N (M00761)
* UDP-Gal biosynthesis, Gal => UDP-Gal (M00554)
* dTDP-L-Rha biosynthesis, Glc-1P => dTDP-L-Rha (M00793)
* UDP-GlcNAc biosynthesis, prokaryotes, Fru-6P => UDP-GlcNAc (M00909)
* UDP-MurNAc biosynthesis, Fru-6P => UDP-MurNAc (M00995)
* GDP-L-Fuc biosynthesis, GDP-Man => GDP-L-Fuc (M01016)
* UDP-GlcA/GalA biosynthesis, UDP-Glc => UDP-GlcA => UDP-GalA (M00999)
* UDP-ManNAcA biosynthesis, UDP-GlcNAc => UDP-ManNAcA (M01014)
* dTDP-D-Fuc4NAc biosynthesis, Glc-1P => dTDP-D-Fuc4NAc (M01025)
* GDP-Man biosynthesis, Fru-6P => GDP-Man (M01000)
